One subsystem of SRR9220158.asm1 (Gibbons-Lab/2021_microbiome_course_data), a genome-scale metabolic model of an organism or community that the file does not name: 9 reactions and 9 genes.
The model file names no subsystems; reactions are grouped by the subsystem or pathway that their identifiers have in BiGG, VMH, KEGG or MetaCyc, so a group may be only a fragment of its pathway.

reaction | equation | compartment | EC | gene rule | PMID
Carboxymycobactin secretion  to periplasm | Carboxymycobactin T (R=8 carbon, final carbon is carboxyl group) [cytosol] + H+ [periplasm] → Carboxymycobactin T (R=8 carbon, final carbon is carboxyl group) [periplasm] + H+ [cytosol] | several | - | - | -
Carboxymycobactin secretion  to extracellular | Carboxymycobactin T (R=8 carbon, final carbon is carboxyl group) [periplasm] + H+ [periplasm] → Carboxymycobactin T (R=8 carbon, final carbon is carboxyl group) [extracellular space] + H+ [cytosol] | several | - | - | -
Iron transport from ferric dicitrate via ABC system  periplasm | ATP [cytosol] + Fe(III)dicitrate [periplasm] + H2O [cytosol] → ADP [cytosol] + Fe(III)dicitrate [cytosol] + H+ [cytosol] + Phosphate [cytosol] | several | - | k141_78_50 or (k141_46_18 and k141_73_8 and k141_73_9) | -
Ferric dicitrate chelation | 2 Citrate + Iron (Fe3+) ⇌ Fe(III)dicitrate | cytosol | - | none (spontaneous) | -
Ferric dicitrate reductase  fmn | 2 Fe(III)dicitrate + Reduced FMN → 4 Citrate + 2 Fe2+ + FMN C17H19N4O9P + 2 H+ | cytosol | - | k141_71_91 | -
Ferrypioverdine  Pputida specific  Ton dependent transport | Ferrypyoverdine P putida KT2440 specific [extracellular space] + H+ [periplasm] → Ferrypyoverdine P putida KT2440 specific [periplasm] + H+ [cytosol] | several | - | k141_137_1 and k141_137_2 and k141_82_7 | -
Ferrypyoverdine  dissociation reduction  Pputida specific | 2 Ferrypyoverdine P putida KT2440 specific + Reduced pyrroloquinoline-quinone ⇌ 2 Fe2+ + 2 H+ + Pyrroloquinoline-quinone + 2 Pyoverdine P putida specific | periplasm | - | - | -
Pyoverdine export system | ATP [cytosol] + H2O [cytosol] + Pyoverdine P putida specific [periplasm] → ADP [cytosol] + H+ [cytosol] + Phosphate [cytosol] + Pyoverdine P putida specific [extracellular space] | several | - | k141_219_84 | -
Ferripyoverdine complex formation  P putida KT2440 specific | Iron (Fe3+) + Pyoverdine P putida specific ⇌ Ferrypyoverdine P putida KT2440 specific | extracellular space | - | none (spontaneous) | -

Genes: k141_78_50, k141_46_18, k141_73_8, k141_73_9, k141_71_91, k141_137_1, k141_137_2, k141_82_7, k141_219_84

Subsystem: Iron uptake and metabolism